SRR9220806.asm1 (Gibbons-Lab/2021_microbiome_course_data): Glycine and Serine Metabolism
Organism: an organism or community that the file does not name
11 reactions and 15 genes.
The model file names no subsystems; reactions are grouped by the subsystem or pathway that their identifiers have in BiGG, VMH, KEGG or MetaCyc, so a group may be only a fragment of its pathway.

1. (S)-alpha-hydroxyglutarate dehydrogenase, EC 1.1.1.272, 1.1.1.399
   (S)-2-Hydroxyglutarate + NAD+ <-> 2-Oxoglutarate + H+ + NADH  (cytosol)
   Genes: k141_16_91

2. Glycerate kinase, EC 2.7.1.165, 2.7.1.31
   ATP + (R)-Glycerate -> D-Glycerate 2-phosphate + ADP + H+  (cytosol)
   Genes: k141_7_18

3. Homoserine dehydrogenase  NADH   irreversible, EC 1.1.1.3
   L-Aspartate 4-semialdehyde + H+ + NADH -> L-Homoserine + NAD+  (cytosol)
   Genes: k141_17_62

4. Phosphoglycerate dehydrogenase, EC 1.1.1.95
   3-Phospho-D-glycerate + NAD+ -> 3-Phosphohydroxypyruvate + H+ + NADH  (cytosol)
   Genes: k141_13_3 or k141_16_91 or k141_18_39

5. Phosphoserine transaminase, EC 2.6.1.52
   3-Phosphohydroxypyruvate + L-Glutamate -> 2-Oxoglutarate + O-Phospho-L-serine  (cytosol)
   Genes: k141_13_86

6. Phosphoserine phosphatase (L-serine), EC 3.1.3.3
   H2O + O-Phospho-L-serine -> Phosphate + L-Serine  (cytosol)
   Genes: k141_12_41 or k141_18_513 or (k141_18_513 and k141_1_58)

7. Glycine hydroxymethyltransferase, reversible, EC 2.1.2.1
   L-Serine + 5,6,7,8-Tetrahydrofolate <-> Glycine + H2O + 5,10-Methylenetetrahydrofolate  (cytosol)
   Genes: k141_18_114

8. L-serine deaminase, EC 4.3.1.15, 4.3.1.17, 4.3.1.19
   L-Serine -> Ammonium + Pyruvate  (cytosol)
   Genes: k141_18_393 or k141_3_4

9. Phospho-L-serine phosphatase (periplasmic), EC 3.1.3.3
   H2O + O-Phospho-L-serine -> Phosphate + L-Serine  (periplasm)
   Genes: k141_8_18

10. D-serine deaminase, EC 4.3.1.18
   D-Serine -> Ammonium + Pyruvate  (cytosol)
   Genes: k141_18_393

11. L-threonine dehydrogenase, EC 1.1.1.103
   NAD+ + L-Threonine -> L-2-Amino-3-oxobutanoate + H+ + NADH  (cytosol)
   Genes: k141_13_106 or k141_18_210

Genes: k141_16_91, k141_18_114, k141_7_18, k141_17_62, k141_13_3, k141_18_39, k141_13_86, k141_12_41, k141_18_513, k141_1_58, k141_8_18, k141_18_393, k141_3_4, k141_13_106, k141_18_210